Escherichia_coli_str__K-12_substr__MG1655_SEED_model (Waschina/gapseqEval): Reactions with no subsystem (part 2 of 3)
Organism: Escherichia coli
406 reactions and 273 genes.

reaction | equation | compartment | EC | gene rule | PMID
7-methyl-3-oxo-octanoyl-ACP:NADP+ oxidoreductase | NADPH + 7-methyl-3-oxo-octanoyl-ACP + H+ → NADP + 7-methyl-3-hydroxy-octanoyl-ACP | cytosol_0 | 1.1.1.0 | unknown gene | -
7-methyl-3-hydroxy-octanoyl-ACP hydro-lyase | 7-methyl-3-hydroxy-octanoyl-ACP → H2O + 7-methyl-trans-oct-2-enoyl-ACP | cytosol_0 | 4.2.1.0 | unknown gene | -
7-methyl-trans-oct-2-enoyl-ACP:NAD+ oxidoreductase (A-specific) | NADH + H+ + 7-methyl-trans-oct-2-enoyl-ACP → NAD + 7-methyl-octanoyl-ACP | cytosol_0 | 1.3.1.0 | fig|511145.696.peg.2571 | -
4-methyl-hexanoyl-ACP:malonyl-[acyl-carrier-protein] C-acyltransferase (decarboxylating) | Malonyl-acyl-carrierprotein- + 4-methyl-hexanoyl-ACP → CO2 + ACP + 6-methyl-3-oxo-octanoyl-ACP | cytosol_0 | 2.3.1.0 | fig|511145.696.peg.2790 and fig|511145.696.peg.2786 | -
6-methyl-3-oxo-octanoyl-ACP:NADP+ oxidoreductase | NADPH + H+ + 6-methyl-3-oxo-octanoyl-ACP → 6-methyl-3-hydroxy-octanoyl-ACP + NADP | cytosol_0 | 1.1.1.0 | unknown gene | -
6-methyl-3-hydroxy-octanoyl-ACP hydro-lyase | 6-methyl-3-hydroxy-octanoyl-ACP → H2O + 6-methyl-trans-oct-2-enoyl-ACP | cytosol_0 | 4.2.1.0 | unknown gene | -
6-methyl-trans-oct-2-enoyl-ACP:NAD+ oxidoreductase (A-specific) | NADH + H+ + 6-methyl-trans-oct-2-enoyl-ACP → NAD + 6-methyl-octanoyl-ACP | cytosol_0 | 1.3.1.0 | fig|511145.696.peg.2571 | -
3-Oxooctodecanoyl-ACP:malonyl-[acyl-carrier-protein] C-acyltransferase (decarboxylating) | hexadecanoyl-acp + Malonyl-acyl-carrierprotein- → CO2 + ACP + 3-Oxooctodecanoyl-ACP | cytosol_0 | 2.3.1.0 | fig|511145.696.peg.2786 and fig|511145.696.peg.2790 | -
8-methyl-nonanoyl-ACP:malonyl-[acyl-carrier-protein] C-acyltransferase (decarboxylating) | Malonyl-acyl-carrierprotein- + 8-methyl-nonanoyl-ACP → CO2 + ACP + 10-methyl-3-oxo-undecanoyl-ACP | cytosol_0 | 2.3.1.0 | fig|511145.696.peg.2786 and fig|511145.696.peg.2790 | -
10-methyl-undecanoyl-ACP:malonyl-[acyl-carrier-protein] C-acyltransferase (decarboxylating) | Malonyl-acyl-carrierprotein- + 10-methyl-undecanoyl-ACP → CO2 + ACP + 12-methyl-3-oxo-tridecanoyl-ACP | cytosol_0 | 2.3.1.0 | fig|511145.696.peg.2790 and fig|511145.696.peg.2786 | -
5-methyl-3-oxo-hexanoyl-ACP:NADP+ oxidoreductase | NADPH + H+ + 5-methyl-3-oxo-hexanoyl-ACP → NADP + 5-methyl-3-hydroxy-hexanoyl-ACP | cytosol_0 | 1.1.1.0 | unknown gene | -
5-methyl-3-hydroxy-hexanoyl-ACP hydro-lyase | 5-methyl-3-hydroxy-hexanoyl-ACP → 5-methyl-trans-hex-2-enoyl-ACP + H2O | cytosol_0 | 4.2.1.0 | unknown gene | -
5-methyl-trans-hex-2-enoyl-ACP:NAD+ oxidoreductase (A-specific) | NADH + H+ + 5-methyl-trans-hex-2-enoyl-ACP → NAD + 5-methyl-hexanoyl-ACP | cytosol_0 | 1.3.1.0 | fig|511145.696.peg.2571 | -
4-methyl-3-oxo-hexanoyl-ACP:NADP+ oxidoreductase | H+ + NADPH + 4-methyl-3-oxo-hexanoyl-ACP → 4-methyl-3-hydroxy-hexanoyl-ACP + NADP | cytosol_0 | 1.1.1.0 | unknown gene | -
4-methyl-3-hydroxy-hexanoyl-ACP hydro-lyase | 4-methyl-3-hydroxy-hexanoyl-ACP → 4-methyl-trans-hex-2-enoyl-ACP + H2O | cytosol_0 | 4.2.1.0 | unknown gene | -
4-methyl-trans-hex-2-enoyl-ACP:NAD+ oxidoreductase (A-specific) | NADH + H+ + 4-methyl-trans-hex-2-enoyl-ACP → NAD + 4-methyl-hexanoyl-ACP | cytosol_0 | 1.3.1.0 | fig|511145.696.peg.2571 | -
Lysophospholipase L1 (2-acylglycerophosphotidate, n-C18:0) (periplasm) | H2O + 1-octadecanoyl-sn-glycerol 3-phosphate ⇌ H+ + Glycerol-3-phosphate + ocdca | cytosol_0 | 3.1.1.5 | fig|511145.696.peg.4543 | -
Phosphatidylglycerol synthase (n-C16:0) | Glycerol-3-phosphate + CDP-1,2-dihexadecanoylglycerol ⇌ CMP + Phosphatidylglycerophosphate dihexadecanoyl | cytosol_0 | 2.7.8.5 | fig|511145.696.peg.1895 | -
phosphatidylglycerol phosphate phosphatase (n-C16:0) | H2O + Phosphatidylglycerophosphate dihexadecanoyl → Phosphate + H+ + Phosphatidylglycerol dihexadecanoyl | cytosol_0 | 3.1.3.27 | fig|511145.696.peg.3487 or fig|511145.696.peg.2584 | -
Phosphatidylglycerol synthase (n-C18:1) | Glycerol-3-phosphate + CDP-1,2-dioctadec-11-enoylglycerol ⇌ CMP + Phosphatidylglycerophosphate dioctadec-11-enoyl | cytosol_0 | 2.7.8.5 | fig|511145.696.peg.1895 | -
phosphatidylglycerol phosphate phosphatase (n-C18:1) | H2O + Phosphatidylglycerophosphate dioctadec-11-enoyl → Phosphate + H+ + Phosphatidylglycerol dioctadec-11-enoyl | cytosol_0 | 3.1.3.27 | fig|511145.696.peg.3487 or fig|511145.696.peg.2584 | -
Lysophospholipase L2 (2-acylglycerophosphotidate, n-C18:0) | H2O + 2-octadecanoyl-sn-glycerol 3-phosphate ⇌ 2 H+ + Glycerol-3-phosphate + ocdca | cytosol_0 | 3.1.1.5 | fig|511145.696.peg.4543 | -
isohexadecanoyl-CDPdiacylglycerol:sn-glycerol-3-phosphate 3-phosphatidyltransferase | Glycerol-3-phosphate + CDP-1,2-diisohexadecanoylglycerol ⇌ CMP + Diisohexadecanoylphosphatidylglycerophosphate | cytosol_0 | 2.7.8.5 | fig|511145.696.peg.1895 | -
isohexadecanoyl-Phosphatidylglycerophosphate phosphohydrolase | H2O + Diisohexadecanoylphosphatidylglycerophosphate → Phosphate + H+ + Diisohexadecanoylphosphatidylglycerol | cytosol_0 | 3.1.3.27 | fig|511145.696.peg.3487 or fig|511145.696.peg.2584 | -
Lysophospholipase L2 (2-acylglycerophosphotidate, n-C16:1) | H2O + 2-hexadec-9-enoyl-sn-glycerol 3-phosphate ⇌ 2 H+ + Glycerol-3-phosphate + hexadecenoate | cytosol_0 | 3.1.1.5 | fig|511145.696.peg.4543 | -
glycerol-3-phosphate dehydrogenase (menaquinone-8) | Glycerol-3-phosphate + Menaquinone 8 → Glycerone-phosphate + Menaquinol 8 | cytosol_0 | 1.1.99.5 | fig|511145.696.peg.310 or (fig|511145.696.peg.1539 and fig|511145.696.peg.1538) | -
Glycerone phosphate phosphohydrolase (alkaline optimum) | H2O + Glycerone-phosphate → Phosphate + Glycerone | cytosol_0 | 3.1.3.1, 3.1.3.2 | fig|511145.696.peg.3524 | -
fumarate reductase | Fumarate + Menaquinol 8 ⇌ Succinate + Menaquinone 8 | cytosol_0 | 1.3.99.1 | fig|511145.696.peg.3167 or (fig|511145.696.peg.4202 and unknown gene and fig|511145.696.peg.4200 and fig|511145.696.peg.3168 and fig|511145.696.peg.4203 and fig|511145.696.peg.3169) or (fig|511145.696.peg.3166 and fig|511145.696.peg.3167) | -
protoporphyrinogen oxidase (anaerobic) | 3 Fumarate + ProtoporphyrinogenIX ⇌ 3 Succinate + Protoporphyrin | cytosol_0 | 1.3.3.4 | fig|511145.696.peg.4521 | -
fumarate reductase | Fumarate + 2-Demethylmenaquinol 8 ⇌ Succinate + 2-Demethylmenaquinone 8 | cytosol_0 | 1.3.99.1 | fig|511145.696.peg.3167 or (fig|511145.696.peg.3168 and unknown gene and fig|511145.696.peg.4200 and fig|511145.696.peg.3169 and fig|511145.696.peg.4203 and fig|511145.696.peg.4202) or (fig|511145.696.peg.3167 and fig|511145.696.peg.3166) | -
quinone reductase | NADH + H+ + 2-Demethylmenaquinone 8 → NAD + 2-Demethylmenaquinol 8 | cytosol_0 | 1.6.5.2, 1.6.5.3 | fig|511145.696.peg.2771 | -
Glycolate oxidase | Glycolate + 2-Demethylmenaquinone 8 → Glyoxalate + 2-Demethylmenaquinol 8 | cytosol_0 | - | fig|511145.696.peg.768 and fig|511145.696.peg.769 and fig|511145.696.peg.767 | -
Glycolate oxidase | Glycolate + Ubiquinone-8 ⇌ Glyoxalate + Ubiquinol-8 | cytosol_0 | - | fig|511145.696.peg.768 and fig|511145.696.peg.767 and fig|511145.696.peg.769 | -
S-adenosylmethione:2-demethylmenaquinone methyltransferase | S-Adenosyl-L-methionine + 2-Demethylmenaquinone 8 → S-Adenosyl-homocysteine + H+ + Menaquinone 8 | cytosol_0 | - | unknown gene | -
S-Adenosyl-L-methionine:calmodulin-L-lysine N6-methyltransferase | S-Adenosyl-L-methionine + Calmodulin L-lysine ⇌ S-Adenosyl-homocysteine + H+ + Calmodulin N6-methyl-L-lysine | cytosol_0 | 2.1.1.60 | fig|511145.696.peg.1549 | -
S Adenosyl L methionine unsaturated phospholipid methyltransferase methenylating | S-Adenosyl-L-methionine + Phospholipid olefinic fatty acid ⇌ S-Adenosyl-homocysteine + H+ + Phospholipid methylene fatty acid | cytosol_0 | 2.1.1.16 | fig|511145.696.peg.4536 | -
S adenosyl L methionine E prop 1 ene 1 2 3 tricarboxylate 2 O methyltransferase | S-Adenosyl-L-methionine + trans-Aconitate ⇌ S-Adenosyl-homocysteine + (E)-3-(Methoxycarbonyl)pent-2-enedioate | cytosol_0 | 2.1.1.144 | fig|511145.696.peg.2320 | -
NADH dehydrogenase (menaquinone-8 & 0 protons) | NADH + H+ + Menaquinone 8 → NAD + Menaquinol 8 | cytosol_0 | 1.6.5.3 | fig|511145.696.peg.2771 | -
Malate dehydrogenase (menaquinone 8 as acceptor) | L-Malate + Menaquinone 8 → Oxaloacetate + Menaquinol 8 | cytosol_0 | 1.1.99.16 | fig|511145.696.peg.1571 | -
citrate oxaloacetate lyase forming acetate from the pro S carboxymethyl group of citrate | Citrate ⇌ Acetate + Oxaloacetate | cytosol_0 | 4.1.3.6 | fig|511145.696.peg.3274 or fig|511145.696.peg.3275 or fig|511145.696.peg.3273 | -
4-Methylumbelliferyl-acetate acylhydrolase | H2O + 4-Methylumbelliferyl acetate ⇌ Acetate + H+ + Hymecromone | cytosol_0 | 3.1.1.56 | fig|511145.696.peg.3428 | -
L-Lactate dehydrogenase (menaquinone) | L-Lactate + Menaquinone 8 → Pyruvate + Menaquinol 8 | cytosol_0 | 1.1.2.3 | fig|511145.696.peg.103 | -
pyruvate ferredoxin oxidoreductase | CO2 + Acetyl-CoA + H+ + Reducedferredoxin ⇌ CoA + Pyruvate + Oxidizedferredoxin | cytosol_0 | 1.2.7.1 | fig|511145.696.peg.2474 | -
2-Acetolactate pyruvate-lyase (carboxylating) | TPP + ALCTT ⇌ Pyruvate + 2-Hydroxyethyl-ThPP | cytosol_0 | 2.2.1.6 | (fig|511145.696.peg.36 or fig|511145.696.peg.3842 or fig|511145.696.peg.4599) and (fig|511145.696.peg.35 or fig|511145.696.peg.3843 or fig|511145.696.peg.4601 or fig|511145.696.peg.4600) | -
(S)-2-Aceto-2-hydroxybutanoate pyruvate-lyase (carboxylating) | 2-Oxobutyrate + 2-Hydroxyethyl-ThPP ⇌ TPP + 2-Aceto-2-hydroxybutanoate | cytosol_0 | 2.2.1.6 | (fig|511145.696.peg.36 or fig|511145.696.peg.4599 or fig|511145.696.peg.3842) and (fig|511145.696.peg.4600 or fig|511145.696.peg.4601 or fig|511145.696.peg.35 or fig|511145.696.peg.3843) | -
Ferredoxin:NADP+ oxidoreductase | NADP + H+ + Reducedferredoxin ⇌ NADPH + Oxidizedferredoxin | cytosol_0 | 1.18.1.2 | fig|511145.696.peg.4442 | -
Glycolate oxidase | Glycolate + Menaquinone 8 → Glyoxalate + Menaquinol 8 | cytosol_0 | - | fig|511145.696.peg.768 and fig|511145.696.peg.769 and fig|511145.696.peg.767 | -
Phosphatidylglycerol synthase (n-C18:0) | Glycerol-3-phosphate + CDP-1,2-dioctadecanoylglycerol ⇌ CMP + Phosphatidylglycerophosphate dioctadecanoyl | cytosol_0 | 2.7.8.5 | fig|511145.696.peg.1895 | -
phosphatidylglycerol phosphate phosphatase (n-C18:0) | H2O + Phosphatidylglycerophosphate dioctadecanoyl → Phosphate + H+ + Phosphatidylglycerol dioctadecanoyl | cytosol_0 | 3.1.3.27 | fig|511145.696.peg.3487 or fig|511145.696.peg.2584 | -
stearoyl-cardiolipin synthase | 2 Phosphatidylglycerol dioctadecanoyl → Glycerol + Stearoylcardiolipin (B. subtilis) | cytosol_0 | - | unknown gene | -
Lysophospholipase L2 (2-acylglycerophosphotidate, n-C16:0) | H2O + 2-hexadecanoyl-sn-glycerol 3-phosphate ⇌ 2 H+ + Glycerol-3-phosphate + Palmitate | cytosol_0 | 3.1.1.5 | fig|511145.696.peg.4543 | -
glycerol-3-phosphate acyltransferase (C14:0) | Glycerol-3-phosphate + Myristoyl-ACP → ACP + 1-tetradecanoyl-sn-glycerol 3-phosphate | cytosol_0 | 2.3.1.15 | fig|511145.696.peg.4324 | -
glycerol-3-phosphate acyltransferase (C18:1) | 2 H+ + Glycerol-3-phosphate + Octadecenoyl-ACP → ACP + 1-octadec-11-enoyl-sn-glycerol 3-phosphate | cytosol_0 | 2.3.1.15 | fig|511145.696.peg.4324 | -
Phosphatidylglycerol synthase (n-C14:1) | Glycerol-3-phosphate + CDP-1,2-ditetradec-7-enoylglycerol ⇌ CMP + Phosphatidylglycerophosphate ditetradec-7-enoyl | cytosol_0 | 2.7.8.5 | fig|511145.696.peg.1895 | -
phosphatidylglycerol phosphate phosphatase (n-C14:1) | H2O + Phosphatidylglycerophosphate ditetradec-7-enoyl → Phosphate + H+ + Phosphatidylglycerol ditetradec-7-enoyl | cytosol_0 | 3.1.3.27 | fig|511145.696.peg.3487 or fig|511145.696.peg.2584 | -
Lysophospholipase L2 (2-acylglycerophosphotidate, n-C14:0) | H2O + 2-tetradecanoyl-sn-glycerol 3-phosphate ⇌ 2 H+ + Glycerol-3-phosphate + Myristic acid | cytosol_0 | 3.1.1.5 | fig|511145.696.peg.4543 | -
glycerol-3-phosphate acyltransferase (C14:1) | 2 H+ + Glycerol-3-phosphate + Tetradecenoyl-ACP → ACP + 1-tetradec-7-enoyl-sn-glycerol 3-phosphate | cytosol_0 | 2.3.1.15 | fig|511145.696.peg.4324 | -
Lysophospholipase L1 (2-acylglycerophosphotidate, n-C14:1) (periplasm) | H2O + 1-tetradec-7-enoyl-sn-glycerol 3-phosphate → 2 H+ + Glycerol-3-phosphate + tetradecenoate | cytosol_0 | 3.1.1.5 | fig|511145.696.peg.4543 | -
glycerol 3 phosphate acyl coa acyltransferase 16 0 | H+ + Glycerol-3-phosphate + Palmitoyl-CoA → CoA + 1-hexadecanoyl-sn-glycerol 3-phosphate | cytosol_0 | 2.3.1.15 | fig|511145.696.peg.4324 | -
Phosphatidylglycerol synthase (n-C14:0) | Glycerol-3-phosphate + CDP-1,2-ditetradecanoylglycerol ⇌ CMP + Phosphatidylglycerophosphate ditetradecanoyl | cytosol_0 | 2.7.8.5 | fig|511145.696.peg.1895 | -
phosphatidylglycerol phosphate phosphatase (n-C14:0) | H2O + Phosphatidylglycerophosphate ditetradecanoyl → Phosphate + H+ + Phosphatidylglycerol ditetradecanoyl | cytosol_0 | 3.1.3.27 | fig|511145.696.peg.3487 or fig|511145.696.peg.2584 | -
glycerol-3-phosphate acyltransferase (C16:1) | 2 H+ + Glycerol-3-phosphate + Hexadecenoyl-ACP → ACP + 1-hexadec-9-enoyl-sn-glycerol 3-phosphate | cytosol_0 | 2.3.1.15 | fig|511145.696.peg.4324 | -
Lysophospholipase L1 (2-acylglycerophosphotidate, n-C16:1) (periplasm) | H2O + 1-hexadec-9-enoyl-sn-glycerol 3-phosphate ⇌ 2 H+ + Glycerol-3-phosphate + hexadecenoate | cytosol_0 | 3.1.1.5 | fig|511145.696.peg.4543 | -
glycerol-3-phosphate acyltransferase (C16:0) | 2 H+ + Glycerol-3-phosphate + Palmitoyl-ACP → ACP + 1-hexadecanoyl-sn-glycerol 3-phosphate | cytosol_0 | 2.3.1.15 | fig|511145.696.peg.4324 | -
isotetradecanoyl-CDPdiacylglycerol:sn-glycerol-3-phosphate 3-phosphatidyltransferase | Glycerol-3-phosphate + CDP-1,2-diisotetradecanoylglycerol ⇌ CMP + Diisotetradecanoylphosphatidylglycerophosphate | cytosol_0 | 2.7.8.5 | fig|511145.696.peg.1895 | -
isotetradecanoyl-Phosphatidylglycerophosphate phosphohydrolase | H2O + Diisotetradecanoylphosphatidylglycerophosphate → Phosphate + H+ + Diisotetradecanoylphosphatidylglycerol | cytosol_0 | 3.1.3.27 | fig|511145.696.peg.3487 or fig|511145.696.peg.2584 | -
Phosphatidylglycerol synthase (n-C12:0) | Glycerol-3-phosphate + CDP-1,2-didodecanoylglycerol ⇌ CMP + Phosphatidylglycerophosphate didodecanoyl | cytosol_0 | 2.7.8.5 | fig|511145.696.peg.1895 | -
phosphatidylglycerol phosphate phosphatase (n-C14:0) | H2O + Phosphatidylglycerophosphate didodecanoyl → Phosphate + H+ + Phosphatidylglycerol didodecanoyl | cytosol_0 | 3.1.3.27 | fig|511145.696.peg.3487 or fig|511145.696.peg.2584 | -
Phosphatidylglycerol synthase (n-C16:1) | Glycerol-3-phosphate + CDP-1,2-dihexadec-9-enoylglycerol ⇌ CMP + Phosphatidylglycerophosphate dihexadec-9-enoyl | cytosol_0 | 2.7.8.5 | fig|511145.696.peg.1895 | -
phosphatidylglycerol phosphate phosphatase (n-C16:1) | H2O + Phosphatidylglycerophosphate dihexadec-9-enoyl → Phosphate + H+ + Phosphatidylglycerol dihexadec-9-enoyl | cytosol_0 | 3.1.3.27 | fig|511145.696.peg.3487 or fig|511145.696.peg.2584 | -
Lysophospholipase L1 (2-acylglycerophosphoethanolamine, n-C16:1) (periplasm) | H2O + 1-Acyl-sn-glycero-3-phosphoethanolamine hexadec-9-enoyl ⇌ H+ + Glycerophosphoethanolamine + hexadecenoate | cytosol_0 | 3.1.1.5 | fig|511145.696.peg.4543 | -
Lysophospholipase L2 (2-acylglycerophosphoethanolamine, n-C12:0) | H2O + 2-Acyl-sn-glycero-3-phosphoethanolamine dodecanoyl ⇌ H+ + Glycerophosphoethanolamine + ddca | cytosol_0 | 3.1.1.5 | fig|511145.696.peg.4543 | -
Lysophospholipase L1 (2-acylglycerophosphoethanolamine, n-C18:1) (periplasm) | H2O + L-2-Lysophosphatidylethanolamine ⇌ H+ + Glycerophosphoethanolamine + octadecenoate | cytosol_0 | 3.1.1.5 | fig|511145.696.peg.4543 | -
Lysophospholipase L2 (2-acylglycerophosphoethanolamine, n-C16:0) | H2O + 2-Acyl-sn-glycero-3-phosphoethanolamine (n-C16:0) ⇌ H+ + Palmitate + Glycerophosphoethanolamine | cytosol_0 | 3.1.1.5 | fig|511145.696.peg.4543 | -
Lysophospholipase L1 (2-acylglycerophosphoglycerol, n-C16:0) (periplasm) | H2O + 1-Acyl-sn-glycero-3-phosphoglycerol hexadecanoyl ⇌ H+ + Palmitate + Glycerophosphoglycerol | cytosol_0 | 3.1.1.5 | fig|511145.696.peg.4543 | -
Lysophospholipase L2 (2-acylglycerophosphoglycerol, n-C16:0) | H2O + 2-Acyl-sn-glycero-3-phosphoglycerol hexadecanoyl ⇌ H+ + Palmitate + Glycerophosphoglycerol | cytosol_0 | 3.1.1.5 | fig|511145.696.peg.4543 | -
Lysophospholipase L1 (2-acylglycerophosphoethanolamine, n-C16:0) (periplasm) | H2O + 1-Acyl-sn-glycero-3-phosphoethanolamine hexadecanoyl ⇌ H+ + Palmitate + Glycerophosphoethanolamine | cytosol_0 | 3.1.1.5 | fig|511145.696.peg.4543 | -
Lysophospholipase L2 (2-acylglycerophosphoethanolamine, n-C18:1) | H2O + 2-Acyl-sn-glycero-3-phosphoethanolamine octadec-11-enoyl ⇌ H+ + Glycerophosphoethanolamine + octadecenoate | cytosol_0 | 3.1.1.5 | fig|511145.696.peg.4543 | -
Lysophospholipase L2 (2-acylglycerophosphoethanolamine, n-C14:0) | H2O + 2-Acyl-sn-glycero-3-phosphoethanolamine tetradecanoyl ⇌ H+ + Glycerophosphoethanolamine + Myristic acid | cytosol_0 | 3.1.1.5 | fig|511145.696.peg.4543 | -
Lysophospholipase L2 (2-acylglycerophosphoethanolamine, n-C18:0) | H2O + 2-Acyl-sn-glycero-3-phosphoethanolamine (n-C18:0) ⇌ H+ + Glycerophosphoethanolamine + ocdca | cytosol_0 | 3.1.1.5 | fig|511145.696.peg.4543 | -
Lysophospholipase L1 (2-acylglycerophosphoethanolamine, n-C14:0) (periplasm) | H2O + 1-Acyl-sn-glycero-3-phosphoethanolamine tetradecanoyl ⇌ H+ + Glycerophosphoethanolamine + Myristic acid | cytosol_0 | 3.1.1.5 | fig|511145.696.peg.4543 | -
Lysophospholipase L1 (2-acylglycerophosphoethanolamine, n-C12:0) (periplasm) | H2O + 1-Acyl-sn-glycero-3-phosphoethanolamine dodecanoyl ⇌ H+ + Glycerophosphoethanolamine + ddca | cytosol_0 | 3.1.1.5 | fig|511145.696.peg.4543 | -
Lysophospholipase L1 (2-acylglycerophosphoethanolamine, n-C14:1) (periplasm) | H2O + 1-Acyl-sn-glycero-3-phosphoethanolamine tetradec-7-enoyl ⇌ H+ + Glycerophosphoethanolamine + tetradecenoate | cytosol_0 | 3.1.1.5 | fig|511145.696.peg.4543 | -
Lysophospholipase L2 (2-acylglycerophosphoethanolamine, n-C16:1) | H2O + 2-Acyl-sn-glycero-3-phosphoethanolamine hexadec-9-enoyl ⇌ H+ + Glycerophosphoethanolamine + hexadecenoate | cytosol_0 | 3.1.1.5 | fig|511145.696.peg.4543 | -
Lysophospholipase L1 (2-acylglycerophosphoglycerol, n-C16:1) (periplasm) | H2O + 1-Acyl-sn-glycero-3-phosphoglycerol hexadec-9-enoyl ⇌ H+ + Glycerophosphoglycerol + hexadecenoate | cytosol_0 | 3.1.1.5 | fig|511145.696.peg.4543 | -
Glycerophosphodiester phosphodiesterase (Glycerophosphoglycerol) | H2O + Glycerophosphoglycerol → H+ + Glycerol-3-phosphate + Glycerol | cytosol_0 | 3.1.4.46 | fig|511145.696.peg.283 | -
Lysophospholipase L2 (2-acylglycerophosphoglycerol, n-C12:0) | H2O + 2-Acyl-sn-glycero-3-phosphoglycerol dodecanoyl ⇌ H+ + ddca + Glycerophosphoglycerol | cytosol_0 | 3.1.1.5 | fig|511145.696.peg.4543 | -
Lysophospholipase L1 (2-acylglycerophosphoglycerol, n-C12:0) (periplasm) | H2O + 1-Acyl-sn-glycero-3-phosphoglycerol dodecanoyl ⇌ H+ + ddca + Glycerophosphoglycerol | cytosol_0 | 3.1.1.5 | fig|511145.696.peg.4543 | -
Lysophospholipase L1 (2-acylglycerophosphoglycerol, n-C18:0) (periplasm) | H2O + 1-Acyl-sn-glycero-3-phosphoglycerol octadecanoyl ⇌ H+ + ocdca + Glycerophosphoglycerol | cytosol_0 | 3.1.1.5 | fig|511145.696.peg.4543 | -
Lysophospholipase L2 (2-acylglycerophosphoglycerol, n-C18:0) | H2O + 2-Acyl-sn-glycero-3-phosphoglycerol octadecanoyl ⇌ H+ + ocdca + Glycerophosphoglycerol | cytosol_0 | 3.1.1.5 | fig|511145.696.peg.4543 | -
Phospholipase A1 (phosphatidate, n-C18:0) (periplasm) | ocdca + 2-octadecanoyl-sn-glycerol 3-phosphate + H+ → H2O + 1,2-dioctadecanoyl-sn-glycerol 3-phosphate | cytosol_0 | 3.1.1.32 | unknown gene | -
CDP-diacylglycerol synthetase (n-C18:0) | CTP + 1,2-dioctadecanoyl-sn-glycerol 3-phosphate ⇌ PPi + H+ + CDP-1,2-dioctadecanoylglycerol | cytosol_0 | 2.7.7.41 | fig|511145.696.peg.2438 or fig|511145.696.peg.3742 or fig|511145.696.peg.3743 | -
Phosphatidylserine syntase (n-C18:0) | L-Serine + CDP-1,2-dioctadecanoylglycerol → CMP + 2 H+ + phosphatidylserine dioctadecanoyl | cytosol_0 | 2.7.8.8 | fig|511145.696.peg.1175 | -
Phosphatidylserine decarboxylase (n-C18:0) | 2 H+ + phosphatidylserine dioctadecanoyl ⇌ CO2 + phosphatidylethanolamine dioctadecanoyl | cytosol_0 | 4.1.1.65 | fig|511145.696.peg.4194 | -
CDP-Diacylglycerol pyrophostatase (n-C18:0) | H2O + CDP-1,2-dioctadecanoylglycerol → CMP + H+ + 1,2-dioctadecanoyl-sn-glycerol 3-phosphate | cytosol_0 | 3.6.1.26 | fig|511145.696.peg.4448 | -
diacylglycerol kinase (n-C18:0) | ATP + 1,2-Diacyl-sn-glycerol dioctadecanoyl ⇌ ADP + 1,2-dioctadecanoyl-sn-glycerol 3-phosphate | cytosol_0 | 2.7.1.107 | fig|511145.696.peg.4323 | -
Lysophospholipase L1 (2-acylglycerophosphoglycerol, n-C14:1) (periplasm) | H2O + 1-Acyl-sn-glycero-3-phosphoglycerol tetradec-7-enoyl ⇌ H+ + Glycerophosphoglycerol + tetradecenoate | cytosol_0 | 3.1.1.5 | fig|511145.696.peg.4543 | -
Lysophospholipase L2 (2-acylglycerophosphoglycerol, n-C14:0) | H2O + 2-Acyl-sn-glycero-3-phosphoglycerol tetradecanoyl ⇌ H+ + Glycerophosphoglycerol + Myristic acid | cytosol_0 | 3.1.1.5 | fig|511145.696.peg.4543 | -
Lysophospholipase L2 (2-acylglycerophosphoglycerol, n-C18:1) | H2O + 2-Acyl-sn-glycero-3-phosphoglycerol octadec-11-enoyl ⇌ H+ + Glycerophosphoglycerol + octadecenoate | cytosol_0 | 3.1.1.5 | fig|511145.696.peg.4543 | -
Lysophospholipase L1 (2-acylglycerophosphoglycerol, n-C14:0) (periplasm) | H2O + 1-Acyl-sn-glycero-3-phosphoglycerol tetradecanoyl ⇌ H+ + Glycerophosphoglycerol + Myristic acid | cytosol_0 | 3.1.1.5 | fig|511145.696.peg.4543 | -
Lysophospholipase L1 (2-acylglycerophosphoglycerol, n-C18:1) (periplasm) | H2O + 1-Acyl-sn-glycero-3-phosphoglycerol octadec-11-enoyl ⇌ H+ + Glycerophosphoglycerol + octadecenoate | cytosol_0 | 3.1.1.5 | fig|511145.696.peg.4543 | -
Lysophospholipase L2 (2-acylglycerophosphoglycerol, n-C16:1) | H2O + 2-Acyl-sn-glycero-3-phosphoglycerol hexadec-9-enoyl ⇌ H+ + Glycerophosphoglycerol + hexadecenoate | cytosol_0 | 3.1.1.5 | fig|511145.696.peg.4543 | -
fatty-acid--CoA ligase (hexadecenoate), peroxisomal | ATP + CoA + hexadecenoate → PPi + AMP + Hexadecenoyl-CoA | cytosol_0 | - | fig|511145.696.peg.2008 | -
fatty-acid--CoA ligase (octadecenoate) | ATP + CoA + octadecenoate → PPi + AMP + Octadecenoyl-CoA | cytosol_0 | - | fig|511145.696.peg.2008 | -
carbamate hydro-lyase | H2O + Cyanate → Carbamate | cytosol_0 | 4.2.1.104 | fig|511145.696.peg.3570 | -
DNA replication | → DNA replication | cytosol_0 | - | unknown genes and fig|511145.696.peg.4 and fig|511145.696.peg.2782 and unknown gene and (fig|511145.696.peg.4664 or fig|511145.696.peg.1) and fig|511145.696.peg.2591 and fig|511145.696.peg.3733 and unknown gene and fig|511145.696.peg.3434 and unknown genes and fig|511145.696.peg.3247 and unknown genes and fig|511145.696.peg.2 and fig|511145.696.peg.4431 and unknown genes and fig|511145.696.peg.4303 and fig|511145.696.peg.4555 and fig|511145.696.peg.1550 | -
ATP:guanidinoethyyl-methyl-phosphate phosphotransferase | ATP + Guanidinoethyl methyl phosphate ⇌ ADP + H+ + N'-Phosphoguanidinoethyl methyl phosphate | cytosol_0 | 2.7.3.7 | fig|511145.696.peg.1267 | -
Sulfate adenyltransferase | H2O + ATP + GTP + Sulfate ⇌ Phosphate + PPi + GDP + H+ + APS | cytosol_0 | - | fig|511145.696.peg.1010 and fig|511145.696.peg.1009 | -
AMP sulfite thioredoxin disulfide oxidoreductaseadenosine 5 phosphosulfate forming | APS + trdrd → AMP + H+ + Sulfite + trdox | cytosol_0 | 1.8.4.10 | unknown gene and fig|511145.696.peg.995 | -
O-Succinylbenzoyl-CoA 1,4-dihydroxy-2-naphthoate-lyase | Succinylbenzoyl-CoA → CoA + 1-4-Dihydroxy-2-naphthoate | cytosol_0 | 4.1.3.36 | fig|511145.696.peg.1515 | -
ATP:D-ribose-5-phosphate 1-phosphotransferase | ATP + H+ + ribose-5-phosphate ⇌ ADP + Ribose 1,5-bisphosphate | cytosol_0 | 2.7.1.18 | fig|511145.696.peg.2631 | -
succinate dehyrdogenase | FADH2 + Ubiquinone-8 → FAD + H+ + Ubiquinol-8 | cytosol_0 | - | (fig|511145.696.peg.3167 and fig|511145.696.peg.3166) or fig|511145.696.peg.3169 or fig|511145.696.peg.3168 | -
rxn03463 | CMP-N-acetylneuraminate + GT1a ⇌ CMP + H+ + GQ1 | cytosol_0 | 2.4.99.8 | fig|511145.696.peg.3484 | -
Lactose galactohydrolase | H2O + LACT ⇌ D-Glucose + Galactose | cytosol_0 | 3.2.1.108, 3.2.1.23 | fig|511145.696.peg.3566 or fig|511145.696.peg.3566 | -
D-Glucose-1-phosphate:D-glucose-1-phosphate 6-phosphotransferase | 2 H+ + 2 Glucose-1-phosphate ⇌ D-Glucose + D-glucose-1,6-biphosphate | cytosol_0 | 2.7.1.41 | fig|511145.696.peg.195 | -
D glucose aldose ketose isomerase | D-Glucose ⇌ D-Fructose | cytosol_0 | 5.3.1.5 | fig|511145.696.peg.151 or fig|511145.696.peg.4345 | -
Amylomaltase (maltohexaose) | Maltose + Maltohexaose ⇌ D-Glucose + Maltoheptaose | cytosol_0 | 2.4.1.25 | fig|511145.696.peg.319 | -
Maltodextrin phosphorylase (maltoheptaose) | Phosphate + Maltoheptaose ⇌ Glucose-1-phosphate + Maltohexaose | cytosol_0 | - | fig|511145.696.peg.318 | -
Maltodextrin phosphorylase (maltopentaose) | Phosphate + Maltopentaose ⇌ Glucose-1-phosphate + Maltotetraose | cytosol_0 | - | fig|511145.696.peg.318 | -
1 4 alpha glucan branching enzyme | Phosphate + Glycogen ⇌ Glucose-1-phosphate + glycogen(n-1) | cytosol_0 | - | fig|511145.696.peg.318 or fig|511145.696.peg.307 | -
Maltodextrin phosphorylase (maltohexaose) | Phosphate + Maltohexaose ⇌ Glucose-1-phosphate + Maltopentaose | cytosol_0 | - | fig|511145.696.peg.318 | -
glycogen synthase (ADPGlc) | ADPglucose + glycogen(n-1) ⇌ ADP + Glycogen | cytosol_0 | 2.4.1.21 | fig|511145.696.peg.306 | -
Gal beta1 3GalNAc beta1 4Gal beta1 4Glc beta1 1Cer galactohydrolase | H2O + GA1 ⇌ Galactose + GA2 | cytosol_0 | 3.2.1.23 | fig|511145.696.peg.3566 | -
ATP:nucleoside-phosphate phosphotransferase | ATP + Nucleoside phosphate ⇌ ADP + NDP | cytosol_0 | 2.7.4.4 | fig|511145.696.peg.59 | -
Methyltransferase | S-Adenosyl-L-methionine + Tetrahydropteroyltri-L-glutamate → S-Adenosyl-homocysteine + H+ + 5-Methyltetrahydropteroyltri-L-glutamate | cytosol_0 | 2.1.1.- | fig|511145.696.peg.4540 | -
diacylglycerol kinase (n-C14:1) | ATP + 1,2-Diacyl-sn-glycerol ditetradec-7-enoyl ⇌ ADP + 1,2-ditetradec-7-enoyl-sn-glycerol 3-phosphate | cytosol_0 | 2.7.1.107 | fig|511145.696.peg.4323 | -
CDP-diacylglycerol synthetase (n-C14:1) | CTP + 1,2-ditetradec-7-enoyl-sn-glycerol 3-phosphate ⇌ PPi + H+ + CDP-1,2-ditetradec-7-enoylglycerol | cytosol_0 | 2.7.7.41 | fig|511145.696.peg.3742 or fig|511145.696.peg.2438 or fig|511145.696.peg.3743 | -
CDP-Diacylglycerol pyrophostatase (n-C14:1) | H2O + CDP-1,2-ditetradec-7-enoylglycerol → CMP + H+ + 1,2-ditetradec-7-enoyl-sn-glycerol 3-phosphate | cytosol_0 | 3.6.1.26 | fig|511145.696.peg.4448 | -
Phosphatidylserine syntase (n-C14:1) | L-Serine + CDP-1,2-ditetradec-7-enoylglycerol → CMP + 2 H+ + phosphatidylserine ditetradec-7-enoyl | cytosol_0 | 2.7.8.8 | fig|511145.696.peg.1175 | -
Phosphatidylserine decarboxylase (n-C14:1) | 2 H+ + phosphatidylserine ditetradec-7-enoyl ⇌ CO2 + phosphatidylethanolamine ditetradec-7-enoyl | cytosol_0 | 4.1.1.65 | fig|511145.696.peg.4194 | -
Formate:dihydrofolate ligase (ADP-forming) | ATP + Formate + Dihydrofolate ⇌ ADP + Phosphate + 10-Formyldihydrofolate | cytosol_0 | 6.3.4.17 | fig|511145.696.peg.3460 | -
O3 acetyl L serine thiosulfate 2 amino 2 carboxyethyltransferase reducing L cysteine forming | H2S2O3 + O-Acetyl-L-serine + trdrd → Acetate + H+ + Sulfite + L-Cysteine + trdox | cytosol_0 | 2.5.1.47, 2.5.1.49 | fig|511145.696.peg.1358 | -
rxn03185 | CMP-N-acetylneuraminate + GD1a ⇌ CMP + H+ + GT1b | cytosol_0 | 2.4.99.8 | fig|511145.696.peg.3484 | -
rxn02687 | NAD + (R)-Mandelate ⇌ NADH + H+ + Benzoylformate | cytosol_0 | 1.1.1.379, 1.2.1.- | fig|511145.696.peg.302 | -
2-Aryl-2-methylmalonate carboxy-lyase | H+ + 2-Aryl-2-methylmalonate ⇌ CO2 + 2-Arylpropionate | cytosol_0 | 4.1.1.76 | fig|511145.696.peg.1398 | -
ATP sedoheptulose 1 phosphotransferase | ATP + Volemulose ⇌ ADP + Sedoheptulose 1-phosphate | cytosol_0 | 2.7.1.3 | fig|511145.696.peg.4394 | -
reduced riboflavin NAD plus oxidoreductase | NADH + 2 H+ + Riboflavin ⇌ NAD + Reduced riboflavin | cytosol_0 | 1.5.1.30, 1.5.1.41 | fig|511145.696.peg.3376 | -
NAD kinase (dTTP) | NAD + TTP ⇌ NADP + H+ + dTDP | cytosol_0 | 2.7.1.23 | fig|511145.696.peg.1148 | -
methionyl aminopeptidase | H2O + gly-pro-L → Glycine + L-Proline | cytosol_0 | - | fig|511145.696.peg.3751 or fig|511145.696.peg.4098 or fig|511145.696.peg.1384 or fig|511145.696.peg.2958 or (fig|511145.696.peg.3067 or fig|511145.696.peg.4009) or fig|511145.696.peg.1241 or (fig|511145.696.peg.4009 or fig|511145.696.peg.3067) | -
FACOAL150(anteiso) | ATP + CoA + fa4 → PPi + AMP + fa4coa | cytosol_0 | 6.2.1.3 | fig|511145.696.peg.2008 | -
lactate oxidation | L-Lactate + Ubiquinone-8 → Pyruvate + Ubiquinol-8 | cytosol_0 | 1.1.2.3 | fig|511145.696.peg.103 | -
(1-Hydroxycyclohexan-1-yl)acetyl-CoA cyclohexanone-lyase | (1-Hydroxycyclohexan-1-yl)acetyl-CoA ⇌ Acetyl-CoA + H+ + Cyclohexanone | cytosol_0 | 4.1.3.35 | fig|511145.696.peg.3556 | -
Spermidine acetyltransferase (N8) | Acetyl-CoA + Spermidine → CoA + H+ + N8-Acetylspermidine | cytosol_0 | 2.3.1.57 | fig|511145.696.peg.2245 | -
Acetyl-CoA:carbon-dioxide ligase (ADP-forming) | Acetyl-CoA + Carboxybiotin-carboxyl-carrier protein → Malonyl-CoA + Holo-[carboxylase] | cytosol_0 | 6.4.1.2 | fig|511145.696.peg.3732 and fig|511145.696.peg.1459 | -
Malonyl-CoA:anthranilate N-malonyltransferase | Malonyl-CoA + Anthranilate ⇌ CoA + N-Malonylanthranilate | cytosol_0 | 2.3.1.113 | fig|511145.696.peg.3753 | -